A KEGG organism pathway
Organism: Sphingobacterium sp. B29 (Prokaryotes > Bacteria > Bacteroidota > Sphingobacterium)
The steps and any description are KEGG's general ones. This genome's genes are matched to them by orthology.

Genes:
  BV902_01650: aspartate racemase [K01779; EC 5.1.1.13]

Name of this pathway: Nonribosomal peptide structures - Sphingobacterium sp. B29
KEGG pathway sphn01054
Class: Metabolism > Metabolism of terpenoids and polyketides
